YL31 (AGStecher/OMM12-Resource): succinate to chytochrome c oxidase via cytochrome c6
Organism: Flavonifractor plautii
6 reactions and 1 gene.

- Fumarate + Menaquinol 8 -> Succinate + Menaquinone 8 in the cytosol. fumarate reductase (EC 1.3.5.1), encoded by QQR05997_1.
- Succinate + Ubiquinone-8 -> Fumarate + Ubiquinol-8 in the cytosol. fumarate reductase complex (i.e. FRD, involved in anaerobic respiration, repressed in aerobic respiration) (EC 1.3.5.1), no gene assigned.
- Fumarate + 2-Demethylmenaquinol 8 -> Succinate + 2-Demethylmenaquinone 8 in the cytosol. fumarate reductase (EC 1.3.5.1), encoded by QQR05997_1.
- Succinate + Ubiquinone-6 -> Fumarate + Ubiquinol-6 in the cytosol. Succinic dehydrogenase (EC 1.3.5.1), no gene assigned.
- Fumarate [cytosol] + mql7 [extracellular space] <-> Succinate [cytosol] + Menaquinone 7 [extracellular space]. succinate dehydrogenase (menaquinol 7:0 proton) (EC 1.3.5.1), encoded by QQR05997_1.
- Fumarate [cytosol] + methymenaquinol 7 [extracellular space] -> Succinate [cytosol] + methylmenaquinone 7 [extracellular space]. succinate dehydrogenase (methylmenaquinol 7: 0proton) (EC 1.3.5.1), encoded by QQR05997_1.